ecModel_batch (SysBioChalmers/EnzymeConstrained_humanModels): Vitamin E metabolism (part 1 of 3)
Organism: Homo sapiens
360 reactions and 32 genes.

- 13-carboxy-gamma-tocotrienol + ATP + CoA + 3 H+ + H2O + NAD+ + O2 → 11-carboxy-gamma-tocotrienol + AMP + H2O2 + NADH + PPi + propanoyl-CoA in the mitochondria. HMR_6447, no gene assigned.
- 11-carboxy-gamma-tocotrienol + ATP + CoA + H+ + H2O + NAD+ + O2 → pmet_HMR_6448 in the mitochondria. (arm), encoded by ACAA1 or HSD17B10 or HADHA or ACOX3 or ACOT7 or ACOT8 or DECR1 or ACOT2 or ECHS1 or SLC27A1 or HSD17B4 or HADHB or HADH or SLC27A2 or SLC27A3 or AASDH or ACOX1 or ACSF2 or SLC27A4 or ACAA2 or ECI1 or ACSF3 or ACOT4 or ACOT1 or ECI2 or AMACR or DECR2.
- 1.8769e-05 prot_P09110 [extracellular] + pmet_HMR_6448 [mitochondria] → 9-carboxy-gamma-tocotrienol [mitochondria] + acetyl-CoA [mitochondria] + AMP [mitochondria] + H2O2 [mitochondria] + NADH [mitochondria] + PPi [mitochondria]. (No1), encoded by ACAA1.
- 9-carboxy-gamma-tocotrienol + ATP + CoA + 3 H+ + H2O + NAD+ + O2 → pmet_HMR_6450 in the mitochondria. (arm), encoded by ACAA1 or HSD17B10 or HADHA or ACOX3 or ACOT7 or ACOT8 or ACOT2 or ECHS1 or SLC27A1 or HSD17B4 or HADHB or HADH or SLC27A2 or SLC27A3 or AASDH or ACOX1 or ACSF2 or SLC27A4 or ACAA2 or ACSF3 or ACOT4 or ACOT1 or AMACR.
- 1.8769e-05 prot_P09110 [extracellular] + pmet_HMR_6450 [mitochondria] → 7-carboxy-gamma-tocotrienol [mitochondria] + AMP [mitochondria] + H2O2 [mitochondria] + NADH [mitochondria] + PPi [mitochondria] + propanoyl-CoA [mitochondria]. (No1), encoded by ACAA1.
- 7-carboxy-gamma-tocotrienol + ATP + CoA + 3 H+ + H2O + NAD+ + O2 → pmet_HMR_6451 in the mitochondria. (arm), encoded by ACAA1 or HSD17B10 or HADHA or ACOX3 or ACOT7 or ACOT8 or DECR1 or ACOT2 or ECHS1 or SLC27A1 or HSD17B4 or HADHB or HADH or SLC27A2 or SLC27A3 or AASDH or ACOX1 or ACSF2 or SLC27A4 or ACAA2 or ECI1 or ACSF3 or ACOT4 or ACOT1 or ECI2 or AMACR or DECR2.
- 1.8769e-05 prot_P09110 [extracellular] + pmet_HMR_6451 [mitochondria] → 5-carboxy-gamma-chromanol [mitochondria] + acetyl-CoA [mitochondria] + AMP [mitochondria] + H2O2 [mitochondria] + NADH [mitochondria] + PPi [mitochondria]. (No1), encoded by ACAA1.
- 5-carboxy-gamma-chromanol + ATP + CoA + H+ + H2O + NAD+ + O2 → pmet_HMR_6453 in the mitochondria. (arm), encoded by ACAA1 or HSD17B10 or HADHA or ACOX3 or ACOT7 or ACOT8 or ACOT2 or ECHS1 or SLC27A1 or HSD17B4 or HADHB or HADH or SLC27A2 or SLC27A3 or AASDH or ACOX1 or ACSF2 or SLC27A4 or ACAA2 or ACSF3 or ACOT4 or ACOT1 or AMACR.
- 1.8769e-05 prot_P09110 [extracellular] + pmet_HMR_6453 [mitochondria] → AMP [mitochondria] + gamma-carboxyethyl-hydroxychroman [mitochondria] + H2O2 [mitochondria] + NADH [mitochondria] + PPi [mitochondria] + propanoyl-CoA [mitochondria]. (No1), encoded by ACAA1.
- 1.5288e-07 prot_Q99714 [extracellular] + pmet_HMR_6453 [mitochondria] → AMP [mitochondria] + gamma-carboxyethyl-hydroxychroman [mitochondria] + H2O2 [mitochondria] + NADH [mitochondria] + PPi [mitochondria] + propanoyl-CoA [mitochondria]. (No2), encoded by HSD17B10.
- 2.3837e-06 prot_P40939 [extracellular] + pmet_HMR_6453 [mitochondria] → AMP [mitochondria] + gamma-carboxyethyl-hydroxychroman [mitochondria] + H2O2 [mitochondria] + NADH [mitochondria] + PPi [mitochondria] + propanoyl-CoA [mitochondria]. (No3), encoded by HADHA.
- 12.8601 prot_O15254 [extracellular] + pmet_HMR_6453 [mitochondria] → AMP [mitochondria] + gamma-carboxyethyl-hydroxychroman [mitochondria] + H2O2 [mitochondria] + NADH [mitochondria] + PPi [mitochondria] + propanoyl-CoA [mitochondria]. (No4), encoded by ACOX3.
- 8.4175e-07 prot_O00154 [extracellular] + pmet_HMR_6453 [mitochondria] → AMP [mitochondria] + gamma-carboxyethyl-hydroxychroman [mitochondria] + H2O2 [mitochondria] + NADH [mitochondria] + PPi [mitochondria] + propanoyl-CoA [mitochondria]. (No5), encoded by ACOT7.
- 1.5964e-07 prot_O14734 [extracellular] + pmet_HMR_6453 [mitochondria] → AMP [mitochondria] + gamma-carboxyethyl-hydroxychroman [mitochondria] + H2O2 [mitochondria] + NADH [mitochondria] + PPi [mitochondria] + propanoyl-CoA [mitochondria]. (No6), encoded by ACOT8.
- 8.4175e-07 prot_P49753 [extracellular] + pmet_HMR_6453 [mitochondria] → AMP [mitochondria] + gamma-carboxyethyl-hydroxychroman [mitochondria] + H2O2 [mitochondria] + NADH [mitochondria] + PPi [mitochondria] + propanoyl-CoA [mitochondria]. (No7), encoded by ACOT2.
- 4.9017e-08 prot_P30084 [extracellular] + pmet_HMR_6453 [mitochondria] → AMP [mitochondria] + gamma-carboxyethyl-hydroxychroman [mitochondria] + H2O2 [mitochondria] + NADH [mitochondria] + PPi [mitochondria] + propanoyl-CoA [mitochondria]. (No8), encoded by ECHS1.
- 4.6296e-05 prot_Q6PCB7 [extracellular] + pmet_HMR_6453 [mitochondria] → AMP [mitochondria] + gamma-carboxyethyl-hydroxychroman [mitochondria] + H2O2 [mitochondria] + NADH [mitochondria] + PPi [mitochondria] + propanoyl-CoA [mitochondria]. (No9), encoded by SLC27A1.
- 1.4172e-06 prot_P51659 [extracellular] + pmet_HMR_6453 [mitochondria] → AMP [mitochondria] + gamma-carboxyethyl-hydroxychroman [mitochondria] + H2O2 [mitochondria] + NADH [mitochondria] + PPi [mitochondria] + propanoyl-CoA [mitochondria]. (No10), encoded by HSD17B4.
- 1.8769e-05 prot_P55084 [extracellular] + pmet_HMR_6453 [mitochondria] → AMP [mitochondria] + gamma-carboxyethyl-hydroxychroman [mitochondria] + H2O2 [mitochondria] + NADH [mitochondria] + PPi [mitochondria] + propanoyl-CoA [mitochondria]. (No11), encoded by HADHB.
- 1.5288e-07 prot_Q16836 [extracellular] + pmet_HMR_6453 [mitochondria] → AMP [mitochondria] + gamma-carboxyethyl-hydroxychroman [mitochondria] + H2O2 [mitochondria] + NADH [mitochondria] + PPi [mitochondria] + propanoyl-CoA [mitochondria]. (No12), encoded by HADH.
- 0.0095785 prot_O14975 [extracellular] + pmet_HMR_6453 [mitochondria] → AMP [mitochondria] + gamma-carboxyethyl-hydroxychroman [mitochondria] + H2O2 [mitochondria] + NADH [mitochondria] + PPi [mitochondria] + propanoyl-CoA [mitochondria]. (No13), encoded by SLC27A2.
- 4.6296e-05 prot_Q5K4L6 [extracellular] + pmet_HMR_6453 [mitochondria] → AMP [mitochondria] + gamma-carboxyethyl-hydroxychroman [mitochondria] + H2O2 [mitochondria] + NADH [mitochondria] + PPi [mitochondria] + propanoyl-CoA [mitochondria]. (No14), encoded by SLC27A3.
- 4.6296e-05 prot_Q4L235 [extracellular] + pmet_HMR_6453 [mitochondria] → AMP [mitochondria] + gamma-carboxyethyl-hydroxychroman [mitochondria] + H2O2 [mitochondria] + NADH [mitochondria] + PPi [mitochondria] + propanoyl-CoA [mitochondria]. (No15), encoded by AASDH.
- 12.8601 prot_Q15067 [extracellular] + pmet_HMR_6453 [mitochondria] → AMP [mitochondria] + gamma-carboxyethyl-hydroxychroman [mitochondria] + H2O2 [mitochondria] + NADH [mitochondria] + PPi [mitochondria] + propanoyl-CoA [mitochondria]. (No16), encoded by ACOX1.
- 4.6296e-05 prot_Q96CM8 [extracellular] + pmet_HMR_6453 [mitochondria] → AMP [mitochondria] + gamma-carboxyethyl-hydroxychroman [mitochondria] + H2O2 [mitochondria] + NADH [mitochondria] + PPi [mitochondria] + propanoyl-CoA [mitochondria]. (No17), encoded by ACSF2.
- 4.6296e-05 prot_Q6P1M0 [extracellular] + pmet_HMR_6453 [mitochondria] → AMP [mitochondria] + gamma-carboxyethyl-hydroxychroman [mitochondria] + H2O2 [mitochondria] + NADH [mitochondria] + PPi [mitochondria] + propanoyl-CoA [mitochondria]. (No18), encoded by SLC27A4.
- 1.8769e-05 prot_P42765 [extracellular] + pmet_HMR_6453 [mitochondria] → AMP [mitochondria] + gamma-carboxyethyl-hydroxychroman [mitochondria] + H2O2 [mitochondria] + NADH [mitochondria] + PPi [mitochondria] + propanoyl-CoA [mitochondria]. (No19), encoded by ACAA2.
- 4.6296e-05 prot_Q4G176 [extracellular] + pmet_HMR_6453 [mitochondria] → AMP [mitochondria] + gamma-carboxyethyl-hydroxychroman [mitochondria] + H2O2 [mitochondria] + NADH [mitochondria] + PPi [mitochondria] + propanoyl-CoA [mitochondria]. (No20), encoded by ACSF3.
- 8.4175e-07 prot_Q8N9L9 [extracellular] + pmet_HMR_6453 [mitochondria] → AMP [mitochondria] + gamma-carboxyethyl-hydroxychroman [mitochondria] + H2O2 [mitochondria] + NADH [mitochondria] + PPi [mitochondria] + propanoyl-CoA [mitochondria]. (No21), encoded by ACOT4.
- 8.4175e-07 prot_Q86TX2 [extracellular] + pmet_HMR_6453 [mitochondria] → AMP [mitochondria] + gamma-carboxyethyl-hydroxychroman [mitochondria] + H2O2 [mitochondria] + NADH [mitochondria] + PPi [mitochondria] + propanoyl-CoA [mitochondria]. (No22), encoded by ACOT1.
- 4.5612e-06 prot_Q9UHK6 [extracellular] + pmet_HMR_6453 [mitochondria] → AMP [mitochondria] + gamma-carboxyethyl-hydroxychroman [mitochondria] + H2O2 [mitochondria] + NADH [mitochondria] + PPi [mitochondria] + propanoyl-CoA [mitochondria]. (No23), encoded by AMACR.
- 1.5288e-07 prot_Q99714 [extracellular] + pmet_HMR_6451 [mitochondria] → 5-carboxy-gamma-chromanol [mitochondria] + acetyl-CoA [mitochondria] + AMP [mitochondria] + H2O2 [mitochondria] + NADH [mitochondria] + PPi [mitochondria]. (No2), encoded by HSD17B10.
- 2.3837e-06 prot_P40939 [extracellular] + pmet_HMR_6451 [mitochondria] → 5-carboxy-gamma-chromanol [mitochondria] + acetyl-CoA [mitochondria] + AMP [mitochondria] + H2O2 [mitochondria] + NADH [mitochondria] + PPi [mitochondria]. (No3), encoded by HADHA.
- 12.8601 prot_O15254 [extracellular] + pmet_HMR_6451 [mitochondria] → 5-carboxy-gamma-chromanol [mitochondria] + acetyl-CoA [mitochondria] + AMP [mitochondria] + H2O2 [mitochondria] + NADH [mitochondria] + PPi [mitochondria]. (No4), encoded by ACOX3.
- 8.4175e-07 prot_O00154 [extracellular] + pmet_HMR_6451 [mitochondria] → 5-carboxy-gamma-chromanol [mitochondria] + acetyl-CoA [mitochondria] + AMP [mitochondria] + H2O2 [mitochondria] + NADH [mitochondria] + PPi [mitochondria]. (No5), encoded by ACOT7.
- 1.5964e-07 prot_O14734 [extracellular] + pmet_HMR_6451 [mitochondria] → 5-carboxy-gamma-chromanol [mitochondria] + acetyl-CoA [mitochondria] + AMP [mitochondria] + H2O2 [mitochondria] + NADH [mitochondria] + PPi [mitochondria]. (No6), encoded by ACOT8.
- 6.4094e-05 prot_Q16698 [extracellular] + pmet_HMR_6451 [mitochondria] → 5-carboxy-gamma-chromanol [mitochondria] + acetyl-CoA [mitochondria] + AMP [mitochondria] + H2O2 [mitochondria] + NADH [mitochondria] + PPi [mitochondria]. (No7), encoded by DECR1.
- 8.4175e-07 prot_P49753 [extracellular] + pmet_HMR_6451 [mitochondria] → 5-carboxy-gamma-chromanol [mitochondria] + acetyl-CoA [mitochondria] + AMP [mitochondria] + H2O2 [mitochondria] + NADH [mitochondria] + PPi [mitochondria]. (No8), encoded by ACOT2.
- 4.9017e-08 prot_P30084 [extracellular] + pmet_HMR_6451 [mitochondria] → 5-carboxy-gamma-chromanol [mitochondria] + acetyl-CoA [mitochondria] + AMP [mitochondria] + H2O2 [mitochondria] + NADH [mitochondria] + PPi [mitochondria]. (No9), encoded by ECHS1.
- 4.6296e-05 prot_Q6PCB7 [extracellular] + pmet_HMR_6451 [mitochondria] → 5-carboxy-gamma-chromanol [mitochondria] + acetyl-CoA [mitochondria] + AMP [mitochondria] + H2O2 [mitochondria] + NADH [mitochondria] + PPi [mitochondria]. (No10), encoded by SLC27A1.
- 1.4172e-06 prot_P51659 [extracellular] + pmet_HMR_6451 [mitochondria] → 5-carboxy-gamma-chromanol [mitochondria] + acetyl-CoA [mitochondria] + AMP [mitochondria] + H2O2 [mitochondria] + NADH [mitochondria] + PPi [mitochondria]. (No11), encoded by HSD17B4.
- 1.8769e-05 prot_P55084 [extracellular] + pmet_HMR_6451 [mitochondria] → 5-carboxy-gamma-chromanol [mitochondria] + acetyl-CoA [mitochondria] + AMP [mitochondria] + H2O2 [mitochondria] + NADH [mitochondria] + PPi [mitochondria]. (No12), encoded by HADHB.
- 1.5288e-07 prot_Q16836 [extracellular] + pmet_HMR_6451 [mitochondria] → 5-carboxy-gamma-chromanol [mitochondria] + acetyl-CoA [mitochondria] + AMP [mitochondria] + H2O2 [mitochondria] + NADH [mitochondria] + PPi [mitochondria]. (No13), encoded by HADH.
- 0.0095785 prot_O14975 [extracellular] + pmet_HMR_6451 [mitochondria] → 5-carboxy-gamma-chromanol [mitochondria] + acetyl-CoA [mitochondria] + AMP [mitochondria] + H2O2 [mitochondria] + NADH [mitochondria] + PPi [mitochondria]. (No14), encoded by SLC27A2.
- 4.6296e-05 prot_Q5K4L6 [extracellular] + pmet_HMR_6451 [mitochondria] → 5-carboxy-gamma-chromanol [mitochondria] + acetyl-CoA [mitochondria] + AMP [mitochondria] + H2O2 [mitochondria] + NADH [mitochondria] + PPi [mitochondria]. (No15), encoded by SLC27A3.
- 4.6296e-05 prot_Q4L235 [extracellular] + pmet_HMR_6451 [mitochondria] → 5-carboxy-gamma-chromanol [mitochondria] + acetyl-CoA [mitochondria] + AMP [mitochondria] + H2O2 [mitochondria] + NADH [mitochondria] + PPi [mitochondria]. (No16), encoded by AASDH.
- 12.8601 prot_Q15067 [extracellular] + pmet_HMR_6451 [mitochondria] → 5-carboxy-gamma-chromanol [mitochondria] + acetyl-CoA [mitochondria] + AMP [mitochondria] + H2O2 [mitochondria] + NADH [mitochondria] + PPi [mitochondria]. (No17), encoded by ACOX1.
- 4.6296e-05 prot_Q96CM8 [extracellular] + pmet_HMR_6451 [mitochondria] → 5-carboxy-gamma-chromanol [mitochondria] + acetyl-CoA [mitochondria] + AMP [mitochondria] + H2O2 [mitochondria] + NADH [mitochondria] + PPi [mitochondria]. (No18), encoded by ACSF2.
- 4.6296e-05 prot_Q6P1M0 [extracellular] + pmet_HMR_6451 [mitochondria] → 5-carboxy-gamma-chromanol [mitochondria] + acetyl-CoA [mitochondria] + AMP [mitochondria] + H2O2 [mitochondria] + NADH [mitochondria] + PPi [mitochondria]. (No19), encoded by SLC27A4.
- 1.8769e-05 prot_P42765 [extracellular] + pmet_HMR_6451 [mitochondria] → 5-carboxy-gamma-chromanol [mitochondria] + acetyl-CoA [mitochondria] + AMP [mitochondria] + H2O2 [mitochondria] + NADH [mitochondria] + PPi [mitochondria]. (No20), encoded by ACAA2.
- 1.0175e-05 prot_P42126 [extracellular] + pmet_HMR_6451 [mitochondria] → 5-carboxy-gamma-chromanol [mitochondria] + acetyl-CoA [mitochondria] + AMP [mitochondria] + H2O2 [mitochondria] + NADH [mitochondria] + PPi [mitochondria]. (No21), encoded by ECI1.
- 4.6296e-05 prot_Q4G176 [extracellular] + pmet_HMR_6451 [mitochondria] → 5-carboxy-gamma-chromanol [mitochondria] + acetyl-CoA [mitochondria] + AMP [mitochondria] + H2O2 [mitochondria] + NADH [mitochondria] + PPi [mitochondria]. (No22), encoded by ACSF3.
- 8.4175e-07 prot_Q8N9L9 [extracellular] + pmet_HMR_6451 [mitochondria] → 5-carboxy-gamma-chromanol [mitochondria] + acetyl-CoA [mitochondria] + AMP [mitochondria] + H2O2 [mitochondria] + NADH [mitochondria] + PPi [mitochondria]. (No23), encoded by ACOT4.
- 8.4175e-07 prot_Q86TX2 [extracellular] + pmet_HMR_6451 [mitochondria] → 5-carboxy-gamma-chromanol [mitochondria] + acetyl-CoA [mitochondria] + AMP [mitochondria] + H2O2 [mitochondria] + NADH [mitochondria] + PPi [mitochondria]. (No24), encoded by ACOT1.
- 1.0175e-05 prot_O75521 [extracellular] + pmet_HMR_6451 [mitochondria] → 5-carboxy-gamma-chromanol [mitochondria] + acetyl-CoA [mitochondria] + AMP [mitochondria] + H2O2 [mitochondria] + NADH [mitochondria] + PPi [mitochondria]. (No25), encoded by ECI2.
- 4.5612e-06 prot_Q9UHK6 [extracellular] + pmet_HMR_6451 [mitochondria] → 5-carboxy-gamma-chromanol [mitochondria] + acetyl-CoA [mitochondria] + AMP [mitochondria] + H2O2 [mitochondria] + NADH [mitochondria] + PPi [mitochondria]. (No26), encoded by AMACR.
- 6.4094e-05 prot_Q9NUI1 [extracellular] + pmet_HMR_6451 [mitochondria] → 5-carboxy-gamma-chromanol [mitochondria] + acetyl-CoA [mitochondria] + AMP [mitochondria] + H2O2 [mitochondria] + NADH [mitochondria] + PPi [mitochondria]. (No27), encoded by DECR2.
- 1.5288e-07 prot_Q99714 [extracellular] + pmet_HMR_6450 [mitochondria] → 7-carboxy-gamma-tocotrienol [mitochondria] + AMP [mitochondria] + H2O2 [mitochondria] + NADH [mitochondria] + PPi [mitochondria] + propanoyl-CoA [mitochondria]. (No2), encoded by HSD17B10.
- 2.3837e-06 prot_P40939 [extracellular] + pmet_HMR_6450 [mitochondria] → 7-carboxy-gamma-tocotrienol [mitochondria] + AMP [mitochondria] + H2O2 [mitochondria] + NADH [mitochondria] + PPi [mitochondria] + propanoyl-CoA [mitochondria]. (No3), encoded by HADHA.
- 12.8601 prot_O15254 [extracellular] + pmet_HMR_6450 [mitochondria] → 7-carboxy-gamma-tocotrienol [mitochondria] + AMP [mitochondria] + H2O2 [mitochondria] + NADH [mitochondria] + PPi [mitochondria] + propanoyl-CoA [mitochondria]. (No4), encoded by ACOX3.
- 8.4175e-07 prot_O00154 [extracellular] + pmet_HMR_6450 [mitochondria] → 7-carboxy-gamma-tocotrienol [mitochondria] + AMP [mitochondria] + H2O2 [mitochondria] + NADH [mitochondria] + PPi [mitochondria] + propanoyl-CoA [mitochondria]. (No5), encoded by ACOT7.
- 1.5964e-07 prot_O14734 [extracellular] + pmet_HMR_6450 [mitochondria] → 7-carboxy-gamma-tocotrienol [mitochondria] + AMP [mitochondria] + H2O2 [mitochondria] + NADH [mitochondria] + PPi [mitochondria] + propanoyl-CoA [mitochondria]. (No6), encoded by ACOT8.
- 8.4175e-07 prot_P49753 [extracellular] + pmet_HMR_6450 [mitochondria] → 7-carboxy-gamma-tocotrienol [mitochondria] + AMP [mitochondria] + H2O2 [mitochondria] + NADH [mitochondria] + PPi [mitochondria] + propanoyl-CoA [mitochondria]. (No7), encoded by ACOT2.
- 4.9017e-08 prot_P30084 [extracellular] + pmet_HMR_6450 [mitochondria] → 7-carboxy-gamma-tocotrienol [mitochondria] + AMP [mitochondria] + H2O2 [mitochondria] + NADH [mitochondria] + PPi [mitochondria] + propanoyl-CoA [mitochondria]. (No8), encoded by ECHS1.
- 4.6296e-05 prot_Q6PCB7 [extracellular] + pmet_HMR_6450 [mitochondria] → 7-carboxy-gamma-tocotrienol [mitochondria] + AMP [mitochondria] + H2O2 [mitochondria] + NADH [mitochondria] + PPi [mitochondria] + propanoyl-CoA [mitochondria]. (No9), encoded by SLC27A1.
- 1.4172e-06 prot_P51659 [extracellular] + pmet_HMR_6450 [mitochondria] → 7-carboxy-gamma-tocotrienol [mitochondria] + AMP [mitochondria] + H2O2 [mitochondria] + NADH [mitochondria] + PPi [mitochondria] + propanoyl-CoA [mitochondria]. (No10), encoded by HSD17B4.
- 1.8769e-05 prot_P55084 [extracellular] + pmet_HMR_6450 [mitochondria] → 7-carboxy-gamma-tocotrienol [mitochondria] + AMP [mitochondria] + H2O2 [mitochondria] + NADH [mitochondria] + PPi [mitochondria] + propanoyl-CoA [mitochondria]. (No11), encoded by HADHB.
- 1.5288e-07 prot_Q16836 [extracellular] + pmet_HMR_6450 [mitochondria] → 7-carboxy-gamma-tocotrienol [mitochondria] + AMP [mitochondria] + H2O2 [mitochondria] + NADH [mitochondria] + PPi [mitochondria] + propanoyl-CoA [mitochondria]. (No12), encoded by HADH.
- 0.0095785 prot_O14975 [extracellular] + pmet_HMR_6450 [mitochondria] → 7-carboxy-gamma-tocotrienol [mitochondria] + AMP [mitochondria] + H2O2 [mitochondria] + NADH [mitochondria] + PPi [mitochondria] + propanoyl-CoA [mitochondria]. (No13), encoded by SLC27A2.
- 4.6296e-05 prot_Q5K4L6 [extracellular] + pmet_HMR_6450 [mitochondria] → 7-carboxy-gamma-tocotrienol [mitochondria] + AMP [mitochondria] + H2O2 [mitochondria] + NADH [mitochondria] + PPi [mitochondria] + propanoyl-CoA [mitochondria]. (No14), encoded by SLC27A3.
- 4.6296e-05 prot_Q4L235 [extracellular] + pmet_HMR_6450 [mitochondria] → 7-carboxy-gamma-tocotrienol [mitochondria] + AMP [mitochondria] + H2O2 [mitochondria] + NADH [mitochondria] + PPi [mitochondria] + propanoyl-CoA [mitochondria]. (No15), encoded by AASDH.
- 12.8601 prot_Q15067 [extracellular] + pmet_HMR_6450 [mitochondria] → 7-carboxy-gamma-tocotrienol [mitochondria] + AMP [mitochondria] + H2O2 [mitochondria] + NADH [mitochondria] + PPi [mitochondria] + propanoyl-CoA [mitochondria]. (No16), encoded by ACOX1.
- 4.6296e-05 prot_Q96CM8 [extracellular] + pmet_HMR_6450 [mitochondria] → 7-carboxy-gamma-tocotrienol [mitochondria] + AMP [mitochondria] + H2O2 [mitochondria] + NADH [mitochondria] + PPi [mitochondria] + propanoyl-CoA [mitochondria]. (No17), encoded by ACSF2.
- 4.6296e-05 prot_Q6P1M0 [extracellular] + pmet_HMR_6450 [mitochondria] → 7-carboxy-gamma-tocotrienol [mitochondria] + AMP [mitochondria] + H2O2 [mitochondria] + NADH [mitochondria] + PPi [mitochondria] + propanoyl-CoA [mitochondria]. (No18), encoded by SLC27A4.
- 1.8769e-05 prot_P42765 [extracellular] + pmet_HMR_6450 [mitochondria] → 7-carboxy-gamma-tocotrienol [mitochondria] + AMP [mitochondria] + H2O2 [mitochondria] + NADH [mitochondria] + PPi [mitochondria] + propanoyl-CoA [mitochondria]. (No19), encoded by ACAA2.
- 4.6296e-05 prot_Q4G176 [extracellular] + pmet_HMR_6450 [mitochondria] → 7-carboxy-gamma-tocotrienol [mitochondria] + AMP [mitochondria] + H2O2 [mitochondria] + NADH [mitochondria] + PPi [mitochondria] + propanoyl-CoA [mitochondria]. (No20), encoded by ACSF3.
- 8.4175e-07 prot_Q8N9L9 [extracellular] + pmet_HMR_6450 [mitochondria] → 7-carboxy-gamma-tocotrienol [mitochondria] + AMP [mitochondria] + H2O2 [mitochondria] + NADH [mitochondria] + PPi [mitochondria] + propanoyl-CoA [mitochondria]. (No21), encoded by ACOT4.
- 8.4175e-07 prot_Q86TX2 [extracellular] + pmet_HMR_6450 [mitochondria] → 7-carboxy-gamma-tocotrienol [mitochondria] + AMP [mitochondria] + H2O2 [mitochondria] + NADH [mitochondria] + PPi [mitochondria] + propanoyl-CoA [mitochondria]. (No22), encoded by ACOT1.
- 4.5612e-06 prot_Q9UHK6 [extracellular] + pmet_HMR_6450 [mitochondria] → 7-carboxy-gamma-tocotrienol [mitochondria] + AMP [mitochondria] + H2O2 [mitochondria] + NADH [mitochondria] + PPi [mitochondria] + propanoyl-CoA [mitochondria]. (No23), encoded by AMACR.
- 1.5288e-07 prot_Q99714 [extracellular] + pmet_HMR_6448 [mitochondria] → 9-carboxy-gamma-tocotrienol [mitochondria] + acetyl-CoA [mitochondria] + AMP [mitochondria] + H2O2 [mitochondria] + NADH [mitochondria] + PPi [mitochondria]. (No2), encoded by HSD17B10.
- 2.3837e-06 prot_P40939 [extracellular] + pmet_HMR_6448 [mitochondria] → 9-carboxy-gamma-tocotrienol [mitochondria] + acetyl-CoA [mitochondria] + AMP [mitochondria] + H2O2 [mitochondria] + NADH [mitochondria] + PPi [mitochondria]. (No3), encoded by HADHA.
- 12.8601 prot_O15254 [extracellular] + pmet_HMR_6448 [mitochondria] → 9-carboxy-gamma-tocotrienol [mitochondria] + acetyl-CoA [mitochondria] + AMP [mitochondria] + H2O2 [mitochondria] + NADH [mitochondria] + PPi [mitochondria]. (No4), encoded by ACOX3.
- 8.4175e-07 prot_O00154 [extracellular] + pmet_HMR_6448 [mitochondria] → 9-carboxy-gamma-tocotrienol [mitochondria] + acetyl-CoA [mitochondria] + AMP [mitochondria] + H2O2 [mitochondria] + NADH [mitochondria] + PPi [mitochondria]. (No5), encoded by ACOT7.
- 1.5964e-07 prot_O14734 [extracellular] + pmet_HMR_6448 [mitochondria] → 9-carboxy-gamma-tocotrienol [mitochondria] + acetyl-CoA [mitochondria] + AMP [mitochondria] + H2O2 [mitochondria] + NADH [mitochondria] + PPi [mitochondria]. (No6), encoded by ACOT8.
- 6.4094e-05 prot_Q16698 [extracellular] + pmet_HMR_6448 [mitochondria] → 9-carboxy-gamma-tocotrienol [mitochondria] + acetyl-CoA [mitochondria] + AMP [mitochondria] + H2O2 [mitochondria] + NADH [mitochondria] + PPi [mitochondria]. (No7), encoded by DECR1.
- 8.4175e-07 prot_P49753 [extracellular] + pmet_HMR_6448 [mitochondria] → 9-carboxy-gamma-tocotrienol [mitochondria] + acetyl-CoA [mitochondria] + AMP [mitochondria] + H2O2 [mitochondria] + NADH [mitochondria] + PPi [mitochondria]. (No8), encoded by ACOT2.
- 4.9017e-08 prot_P30084 [extracellular] + pmet_HMR_6448 [mitochondria] → 9-carboxy-gamma-tocotrienol [mitochondria] + acetyl-CoA [mitochondria] + AMP [mitochondria] + H2O2 [mitochondria] + NADH [mitochondria] + PPi [mitochondria]. (No9), encoded by ECHS1.
- 4.6296e-05 prot_Q6PCB7 [extracellular] + pmet_HMR_6448 [mitochondria] → 9-carboxy-gamma-tocotrienol [mitochondria] + acetyl-CoA [mitochondria] + AMP [mitochondria] + H2O2 [mitochondria] + NADH [mitochondria] + PPi [mitochondria]. (No10), encoded by SLC27A1.
- 1.4172e-06 prot_P51659 [extracellular] + pmet_HMR_6448 [mitochondria] → 9-carboxy-gamma-tocotrienol [mitochondria] + acetyl-CoA [mitochondria] + AMP [mitochondria] + H2O2 [mitochondria] + NADH [mitochondria] + PPi [mitochondria]. (No11), encoded by HSD17B4.
- 1.8769e-05 prot_P55084 [extracellular] + pmet_HMR_6448 [mitochondria] → 9-carboxy-gamma-tocotrienol [mitochondria] + acetyl-CoA [mitochondria] + AMP [mitochondria] + H2O2 [mitochondria] + NADH [mitochondria] + PPi [mitochondria]. (No12), encoded by HADHB.
- 1.5288e-07 prot_Q16836 [extracellular] + pmet_HMR_6448 [mitochondria] → 9-carboxy-gamma-tocotrienol [mitochondria] + acetyl-CoA [mitochondria] + AMP [mitochondria] + H2O2 [mitochondria] + NADH [mitochondria] + PPi [mitochondria]. (No13), encoded by HADH.
- 0.0095785 prot_O14975 [extracellular] + pmet_HMR_6448 [mitochondria] → 9-carboxy-gamma-tocotrienol [mitochondria] + acetyl-CoA [mitochondria] + AMP [mitochondria] + H2O2 [mitochondria] + NADH [mitochondria] + PPi [mitochondria]. (No14), encoded by SLC27A2.
- 4.6296e-05 prot_Q5K4L6 [extracellular] + pmet_HMR_6448 [mitochondria] → 9-carboxy-gamma-tocotrienol [mitochondria] + acetyl-CoA [mitochondria] + AMP [mitochondria] + H2O2 [mitochondria] + NADH [mitochondria] + PPi [mitochondria]. (No15), encoded by SLC27A3.
- 4.6296e-05 prot_Q4L235 [extracellular] + pmet_HMR_6448 [mitochondria] → 9-carboxy-gamma-tocotrienol [mitochondria] + acetyl-CoA [mitochondria] + AMP [mitochondria] + H2O2 [mitochondria] + NADH [mitochondria] + PPi [mitochondria]. (No16), encoded by AASDH.
- 12.8601 prot_Q15067 [extracellular] + pmet_HMR_6448 [mitochondria] → 9-carboxy-gamma-tocotrienol [mitochondria] + acetyl-CoA [mitochondria] + AMP [mitochondria] + H2O2 [mitochondria] + NADH [mitochondria] + PPi [mitochondria]. (No17), encoded by ACOX1.
- 4.6296e-05 prot_Q96CM8 [extracellular] + pmet_HMR_6448 [mitochondria] → 9-carboxy-gamma-tocotrienol [mitochondria] + acetyl-CoA [mitochondria] + AMP [mitochondria] + H2O2 [mitochondria] + NADH [mitochondria] + PPi [mitochondria]. (No18), encoded by ACSF2.
- 4.6296e-05 prot_Q6P1M0 [extracellular] + pmet_HMR_6448 [mitochondria] → 9-carboxy-gamma-tocotrienol [mitochondria] + acetyl-CoA [mitochondria] + AMP [mitochondria] + H2O2 [mitochondria] + NADH [mitochondria] + PPi [mitochondria]. (No19), encoded by SLC27A4.
- 1.8769e-05 prot_P42765 [extracellular] + pmet_HMR_6448 [mitochondria] → 9-carboxy-gamma-tocotrienol [mitochondria] + acetyl-CoA [mitochondria] + AMP [mitochondria] + H2O2 [mitochondria] + NADH [mitochondria] + PPi [mitochondria]. (No20), encoded by ACAA2.
- 1.0175e-05 prot_P42126 [extracellular] + pmet_HMR_6448 [mitochondria] → 9-carboxy-gamma-tocotrienol [mitochondria] + acetyl-CoA [mitochondria] + AMP [mitochondria] + H2O2 [mitochondria] + NADH [mitochondria] + PPi [mitochondria]. (No21), encoded by ECI1.
- 4.6296e-05 prot_Q4G176 [extracellular] + pmet_HMR_6448 [mitochondria] → 9-carboxy-gamma-tocotrienol [mitochondria] + acetyl-CoA [mitochondria] + AMP [mitochondria] + H2O2 [mitochondria] + NADH [mitochondria] + PPi [mitochondria]. (No22), encoded by ACSF3.
- 8.4175e-07 prot_Q8N9L9 [extracellular] + pmet_HMR_6448 [mitochondria] → 9-carboxy-gamma-tocotrienol [mitochondria] + acetyl-CoA [mitochondria] + AMP [mitochondria] + H2O2 [mitochondria] + NADH [mitochondria] + PPi [mitochondria]. (No23), encoded by ACOT4.
- 8.4175e-07 prot_Q86TX2 [extracellular] + pmet_HMR_6448 [mitochondria] → 9-carboxy-gamma-tocotrienol [mitochondria] + acetyl-CoA [mitochondria] + AMP [mitochondria] + H2O2 [mitochondria] + NADH [mitochondria] + PPi [mitochondria]. (No24), encoded by ACOT1.
- 1.0175e-05 prot_O75521 [extracellular] + pmet_HMR_6448 [mitochondria] → 9-carboxy-gamma-tocotrienol [mitochondria] + acetyl-CoA [mitochondria] + AMP [mitochondria] + H2O2 [mitochondria] + NADH [mitochondria] + PPi [mitochondria]. (No25), encoded by ECI2.
- 4.5612e-06 prot_Q9UHK6 [extracellular] + pmet_HMR_6448 [mitochondria] → 9-carboxy-gamma-tocotrienol [mitochondria] + acetyl-CoA [mitochondria] + AMP [mitochondria] + H2O2 [mitochondria] + NADH [mitochondria] + PPi [mitochondria]. (No26), encoded by AMACR.
- 6.4094e-05 prot_Q9NUI1 [extracellular] + pmet_HMR_6448 [mitochondria] → 9-carboxy-gamma-tocotrienol [mitochondria] + acetyl-CoA [mitochondria] + AMP [mitochondria] + H2O2 [mitochondria] + NADH [mitochondria] + PPi [mitochondria]. (No27), encoded by DECR2.
- 13-carboxy-gamma-tocopherol + ATP + CoA + H+ + H2O + NAD+ + O2 → 11-carboxy-gamma-chromanol + AMP + H2O2 + NADH + PPi + propanoyl-CoA in the mitochondria. HMR_6470, no gene assigned.
- 11-carboxy-gamma-chromanol + ATP + CoA + H+ + H2O + NAD+ + O2 → pmet_HMR_6471 in the mitochondria. (arm), encoded by ACAA1 or HSD17B10 or HADHA or ACOX3 or ACOT7 or ACOT8 or ACOT2 or ECHS1 or SLC27A1 or HSD17B4 or HADHB or HADH or SLC27A2 or SLC27A3 or AASDH or ACOX1 or ACSF2 or SLC27A4 or ACAA2 or ACSF3 or ACOT4 or ACOT1 or AMACR.
- 1.8769e-05 prot_P09110 [extracellular] + pmet_HMR_6471 [mitochondria] → 9-carboxy-gamma-chromanol [mitochondria] + acetyl-CoA [mitochondria] + AMP [mitochondria] + H2O2 [mitochondria] + NADH [mitochondria] + PPi [mitochondria]. (No1), encoded by ACAA1.
- 9-carboxy-gamma-chromanol + ATP + CoA + H+ + H2O + NAD+ + O2 → pmet_HMR_6472 in the mitochondria. (arm), encoded by ACAA1 or HSD17B10 or HADHA or ACOX3 or ACOT7 or ACOT8 or ACOT2 or ECHS1 or SLC27A1 or HSD17B4 or HADHB or HADH or SLC27A2 or SLC27A3 or AASDH or ACOX1 or ACSF2 or SLC27A4 or ACAA2 or ACSF3 or ACOT4 or ACOT1 or AMACR.
- 1.8769e-05 prot_P09110 [extracellular] + pmet_HMR_6472 [mitochondria] → 7-carboxy-gamma-chromanol [mitochondria] + AMP [mitochondria] + H2O2 [mitochondria] + NADH [mitochondria] + PPi [mitochondria] + propanoyl-CoA [mitochondria]. (No1), encoded by ACAA1.
- 7-carboxy-gamma-chromanol + ATP + CoA + H+ + H2O + NAD+ + O2 → pmet_HMR_6473 in the mitochondria. (arm), encoded by ACAA1 or HSD17B10 or HADHA or ACOX3 or ACOT7 or ACOT8 or ACOT2 or ECHS1 or SLC27A1 or HSD17B4 or HADHB or HADH or SLC27A2 or SLC27A3 or AASDH or ACOX1 or ACSF2 or SLC27A4 or ACAA2 or ACSF3 or ACOT4 or ACOT1 or AMACR.
- 1.8769e-05 prot_P09110 [extracellular] + pmet_HMR_6473 [mitochondria] → 5-carboxy-gamma-chromanol [mitochondria] + acetyl-CoA [mitochondria] + AMP [mitochondria] + H2O2 [mitochondria] + NADH [mitochondria] + PPi [mitochondria]. (No1), encoded by ACAA1.
- 1.5288e-07 prot_Q99714 [extracellular] + pmet_HMR_6473 [mitochondria] → 5-carboxy-gamma-chromanol [mitochondria] + acetyl-CoA [mitochondria] + AMP [mitochondria] + H2O2 [mitochondria] + NADH [mitochondria] + PPi [mitochondria]. (No2), encoded by HSD17B10.
- 2.3837e-06 prot_P40939 [extracellular] + pmet_HMR_6473 [mitochondria] → 5-carboxy-gamma-chromanol [mitochondria] + acetyl-CoA [mitochondria] + AMP [mitochondria] + H2O2 [mitochondria] + NADH [mitochondria] + PPi [mitochondria]. (No3), encoded by HADHA.
- 12.8601 prot_O15254 [extracellular] + pmet_HMR_6473 [mitochondria] → 5-carboxy-gamma-chromanol [mitochondria] + acetyl-CoA [mitochondria] + AMP [mitochondria] + H2O2 [mitochondria] + NADH [mitochondria] + PPi [mitochondria]. (No4), encoded by ACOX3.
- 8.4175e-07 prot_O00154 [extracellular] + pmet_HMR_6473 [mitochondria] → 5-carboxy-gamma-chromanol [mitochondria] + acetyl-CoA [mitochondria] + AMP [mitochondria] + H2O2 [mitochondria] + NADH [mitochondria] + PPi [mitochondria]. (No5), encoded by ACOT7.
- 1.5964e-07 prot_O14734 [extracellular] + pmet_HMR_6473 [mitochondria] → 5-carboxy-gamma-chromanol [mitochondria] + acetyl-CoA [mitochondria] + AMP [mitochondria] + H2O2 [mitochondria] + NADH [mitochondria] + PPi [mitochondria]. (No6), encoded by ACOT8.
- 8.4175e-07 prot_P49753 [extracellular] + pmet_HMR_6473 [mitochondria] → 5-carboxy-gamma-chromanol [mitochondria] + acetyl-CoA [mitochondria] + AMP [mitochondria] + H2O2 [mitochondria] + NADH [mitochondria] + PPi [mitochondria]. (No7), encoded by ACOT2.